Metabolic pathways - Calonectris borealis (Cory's shearwater) (part 8 of 13)
KEGG pathway cbor01100
Organism: Calonectris borealis (Cory's shearwater) (Eukaryotes > Animals > Birds > other Neoaves)
The steps and any description are KEGG's general ones. This genome's genes are matched to them by orthology.
Only part of this genome's gene assignments is listed here.

Further reactions:
* (S)-3-Hydroxyisobutyryl-CoA <=> (S)-3-Hydroxyisobutyrate. (S)-3-Hydroxyisobutyryl-CoA + H2O <=> CoA + (S)-3-Hydroxyisobutyrate (R05064, EC 3.1.2.4). Catalysed by 3-hydroxyisobutyryl-CoA hydrolase: HIBCH.
* (S)-3-Hydroxyisobutyrate <=> (S)-Methylmalonate semialdehyde. (S)-3-Hydroxyisobutyrate + NAD+ <=> (S)-Methylmalonate semialdehyde + NADH + H+ (R05066, EC 1.1.1.31). Catalysed by 3-hydroxyisobutyrate dehydrogenase: HIBADH (142079389).
* (S)-Methylmalonate semialdehyde <=> Propanoyl-CoA. (S)-Methylmalonate semialdehyde + CoA + NAD+ <=> Propanoyl-CoA + CO2 + NADH + H+ (R00935, EC 1.2.1.27). Catalysed by malonate-semialdehyde dehydrogenase (acetylating) / methylmalonate-semialdehyde dehydrogenase: ALDH6A1.
* (S)-Methylmalonate semialdehyde <=> Methylmalonate. (S)-Methylmalonate semialdehyde + NAD+ + H2O <=> Methylmalonate + NADH + H+ (R03869, EC 1.2.1.3). Catalysed by aldehyde dehydrogenase (NAD+): 142074302, 142076685, ALDH2, ALDH3A2; aldehyde dehydrogenase family 9 member A1: ALDH9A1; aldehyde dehydrogenase family 7 member A1: ALDH7A1.
* (S)-Methylmalonate semialdehyde <=> Methylmalonate. Methylmalonate + Hydrogen peroxide <=> (S)-Methylmalonate semialdehyde + Oxygen + H2O (R03871, EC 1.2.3.1). Catalysed by aldehyde oxidase: AOX1.
* (S)-Methylmalonate semialdehyde <=> L-3-Aminoisobutanoate. L-3-Aminoisobutanoate + 2-Oxoglutarate <=> (S)-Methylmalonate semialdehyde + L-Glutamate (R04188, EC 2.6.1.22). Catalysed by 4-aminobutyrate aminotransferase / (S)-3-amino-2-methylpropionate transaminase: ABAT.
* 2-Methylpropanoyl-CoA <=> [Dihydrolipoyllysine-residue (2-methylpropanoyl)transferase] S-(2-methylpropanoyl)dihydrolipoyllysine. 2-Methylpropanoyl-CoA + Enzyme N6-(dihydrolipoyl)lysine <=> CoA + [Dihydrolipoyllysine-residue (2-methylpropanoyl)transferase] S-(2-methylpropanoyl)dihydrolipoyllysine (R02662, EC 2.3.1.168). Catalysed by 2-oxoisovalerate dehydrogenase E2 component (dihydrolipoyl transacylase): DBT.
* (9Z,12Z,15Z)-Octadecatrienoic acid <=> Phosphatidylcholine. Phosphatidylcholine + H2O <=> 1-Acyl-sn-glycero-3-phosphocholine + (9Z,12Z,15Z)-Octadecatrienoic acid (R07859, EC 3.1.1.4). Catalysed by secretory phospholipase A2: PLA2G12A (142077070), PLA2G12B (142084049), 142089063, PLA2G1B (142089956), PLA2G3 (142090388), PROCA1 (142090572), 142091506, 142092492, 142092501, 142092502; phospholipase B1, membrane-associated: PLB1 (142080809); cytosolic phospholipase A2: 142083047, PLA2G4F (142083048), 142083049, 142083050, 142083051, 142083056, 142083207, 142083208, 142083209, PLA2G4A (142085193); calcium-independent phospholipase A2: PLA2G6 (142084522).
* Phosphatidylcholine <=> Phosphatidate. Phosphatidylcholine + H2O <=> Phosphatidate + Choline (R01310, EC 3.1.4.4). Catalysed by phospholipase D1/2: PLD1 (142085445); phospholipase D3/4: PLD3 (142074063), PLD4 (142082679).
* Phosphatidylcholine <=> Phosphatidylserine. Phosphatidylcholine + L-Serine <=> Phosphatidylserine + Choline (R07377). Catalysed by phosphatidylserine synthase 1: PTDSS1 (142078621).
* Phenylpyruvate <=> 2-Hydroxyphenylacetate. Phenylpyruvate + Oxygen <=> 2-Hydroxyphenylacetate + CO2 (R01372, EC 1.13.11.27). Catalysed by 4-hydroxyphenylpyruvate dioxygenase: HPD.
* Phenylpyruvate <=> 2-Hydroxy-3-phenylpropenoate (R01378, EC 5.3.2.1). Catalysed by phenylpyruvate tautomerase: 142089968, 142090278.
* L-Phenylalanine <=> Phenylpyruvate. L-Phenylalanine + H2O + Oxygen <=> Phenylpyruvate + Ammonia + Hydrogen peroxide (R00689, EC 1.4.3.2). Catalysed by L-amino-acid oxidase: IL4I1.
* Phenylacetic acid <=> Phenylacetaldehyde. Phenylacetaldehyde + NAD+ + H2O <=> Phenylacetic acid + NADH + H+ (R02536, EC 1.2.1.5). Catalysed by aldehyde dehydrogenase (NAD(P)+): 142088309, 142088461.
* Phenylacetic acid <=> Phenylacetaldehyde. Phenylacetaldehyde + NADP+ + H2O <=> Phenylacetic acid + NADPH + H+ (R02537, EC 1.2.1.5). Catalysed by aldehyde dehydrogenase (NAD(P)+): 142088309, 142088461.
* 3-Fumarylpyruvate <=> Fumarate + Pyruvate. 3-Fumarylpyruvate + H2O <=> Fumarate + Pyruvate (R01085, EC 3.7.1.5). Catalysed by acylpyruvate hydrolase: FAHD1 (142089267).
* Gentisate aldehyde <=> 2,5-Dihydroxybenzoate. 2,5-Dihydroxybenzoate + Hydrogen peroxide <=> Gentisate aldehyde + Oxygen + H2O (R02657, EC 1.2.3.1). Catalysed by aldehyde oxidase: AOX1.
* L-Phenylalanine <=> Phenethylamine. L-Phenylalanine <=> Phenethylamine + CO2 (R00699, EC 4.1.1.28). Catalysed by aromatic-L-amino-acid/L-tryptophan decarboxylase: DDC.
* L-Phenylalanine <=> L-Tyrosine. Tetrahydrobiopterin + L-Phenylalanine + Oxygen <=> Dihydrobiopterin + L-Tyrosine + H2O (R01795, EC 1.14.16.1). Catalysed by phenylalanine-4-hydroxylase: PAH (142085448).
* L-Tyrosine + 3,4-Dihydroxy-L-phenylalanine <=> Dopaquinone. 3,4-Dihydroxy-L-phenylalanine + L-Tyrosine + Oxygen <=> Dopaquinone + 3,4-Dihydroxy-L-phenylalanine + H2O (R02078, EC 1.14.18.1). Catalysed by tyrosinase: TYR.
* 3-(4-Hydroxyphenyl)pyruvate <=> 2-Hydroxy-3-(4-hydroxyphenyl)propenoate (R03342, EC 5.3.2.1). Catalysed by phenylpyruvate tautomerase: 142089968, 142090278.
* 4-Hydroxyphenylacetaldehyde <=> 4-Hydroxyphenylacetate. 4-Hydroxyphenylacetaldehyde + NAD+ + H2O <=> 4-Hydroxyphenylacetate + NADH + H+ (R02695, EC 1.2.1.5). Catalysed by aldehyde dehydrogenase (NAD(P)+): 142088309, 142088461.
* 4-Hydroxyphenylacetaldehyde <=> 4-Hydroxyphenylacetate. 4-Hydroxyphenylacetaldehyde + NADP+ + H2O <=> 4-Hydroxyphenylacetate + NADPH + H+ (R02697, EC 1.2.1.5). Catalysed by aldehyde dehydrogenase (NAD(P)+): 142088309, 142088461.
* Mandelonitrile <=> Prunasin. Prunasin + H2O <=> Mandelonitrile + D-Glucose (R02558, EC 3.2.1.21). Catalysed by beta-glucosidase: 142092844; beta-glucosidase: 142081920.
* Prunasin <=> Amygdalin. Prunasin + D-Glucose <=> Amygdalin + H2O (R02985, EC 3.2.1.21). Catalysed by beta-glucosidase: 142092844; beta-glucosidase: 142081920.
* Quercetin <=> Isoquercitrin. Isoquercitrin + H2O <=> Quercetin + beta-D-Glucose (R13065, EC 3.2.1.21). Catalysed by beta-glucosidase: 142092844; beta-glucosidase: 142081920.
* 4-Coumaryl alcohol <=> p-Hydroxyphenyl lignin (R04007, EC 1.11.1.7). Catalysed by peroxiredoxin 6: PRDX6 (142085096).
* Coniferyl alcohol <=> Guaiacyl lignin (R02596, EC 1.11.1.7). Catalysed by peroxiredoxin 6: PRDX6.
* Sinapyl alcohol <=> Syringyl lignin (R03919, EC 1.11.1.7). Catalysed by peroxiredoxin 6: PRDX6.
* cis-Aconitate <=> Itaconate. cis-Aconitate <=> Itaconate + CO2 (R02243, EC 4.1.1.6). Catalysed by aconitate decarboxylase: ACOD1 (142076602), 142087527.
* Citrate <=> beta-Citryl-L-glutamate. ATP + Citrate + L-Glutamate <=> ADP + Orthophosphate + beta-Citryl-L-glutamate (R10677, EC 6.3.1.17). Catalysed by beta-citrylglutamate/N-acetylaspartylglutamate synthase: RIMKLB (142088278).
* 3-Phospho-D-glyceroyl phosphate <=> 2,3-Bisphospho-D-glycerate (R01662, EC 5.4.2.4). Catalysed by bisphosphoglycerate/phosphoglycerate mutase: BPGM.
* 2,3-Bisphospho-D-glycerate <=> 3-Phospho-D-glycerate. 2,3-Bisphospho-D-glycerate + Protein histidine <=> 3-Phospho-D-glycerate + Protein N(tau)-phospho-L-histidine (R01516, EC 5.4.2.11). Catalysed by bisphosphoglycerate/phosphoglycerate mutase: BPGM.
* 2,3-Bisphospho-D-glycerate <=> 2-Phospho-D-glycerate. 2,3-Bisphospho-D-glycerate + H2O <=> 2-Phospho-D-glycerate + Orthophosphate (R09532, EC 3.1.3.80). Catalysed by multiple inositol-polyphosphate phosphatase / 2,3-bisphosphoglycerate 3-phosphatase: MINPP1 (142084028).
* D-Ribulose 5-phosphate <=> D-Ribulose. ATP + D-Ribulose <=> ADP + D-Ribulose 5-phosphate (R01526, EC 2.7.1.47). Catalysed by D-ribulokinase: FGGY (142084734).
* GTP <=> GMP. GTP + H2O <=> GMP + Diphosphate (R00426, EC 3.6.1.9). Catalysed by ectonucleotide pyrophosphatase/phosphodiesterase family member 1/3: ENPP1, ENPP3.
* GMP <=> GDP. GDP + H2O <=> GMP + Orthophosphate (R00328, EC 3.6.1.5, 3.6.1.6). Catalysed by apyrase: ENTPD3, ENTPD1, ENTPD8, 142091256, 142091534; ectonucleoside triphosphate diphosphohydrolase 5/6: ENTPD6 (142081014), ENTPD5 (142082885); soluble calcium-activated nucleotidase 1: CANT1 (142090865); ectonucleoside triphosphate diphosphohydrolase 4: ENTPD4 (142093528).
* GDP <=> GTP. GTP + H2O <=> GDP + Orthophosphate (R00335, EC 3.6.1.5). Catalysed by apyrase: ENTPD3, ENTPD1, ENTPD8, 142091256, 142091534.
* Guanosine 3'-diphosphate 5'-triphosphate <=> Guanosine 3',5'-bis(diphosphate). Guanosine 3'-diphosphate 5'-triphosphate + H2O <=> Guanosine 3',5'-bis(diphosphate) + Orthophosphate (R03409, EC 3.6.1.11). Catalysed by exopolyphosphatase: PRUNE1 (142094245).
* Guanosine 3',5'-bis(diphosphate) <=> GDP. Guanosine 3',5'-bis(diphosphate) + H2O <=> GDP + Diphosphate (R00336, EC 3.1.7.2). Catalysed by guanosine-3',5'-bis(diphosphate) 3'-pyrophosphohydrolase: HDDC3 (142086534).
* GDP <=> GTP. GTP + Pyruvate <=> GDP + Phosphoenolpyruvate (R00430, EC 2.7.1.40). Catalysed by pyruvate kinase: PKM.
* GTP <=> 3',5'-Cyclic GMP. GTP <=> 3',5'-Cyclic GMP + Diphosphate (R00434, EC 4.6.1.1, 4.6.1.2). Catalysed by adenylate cyclase 1: ADCY1 (142079176); adenylate cyclase 2: ADCY2 (142078999); adenylate cyclase 3: ADCY3 (142080023); adenylate cyclase 5: ADCY5 (142083843); adenylate cyclase 6: ADCY6 (142073831); adenylate cyclase 7: ADCY7 (142087209); adenylate cyclase 8: ADCY8 (142078519); adenylate cyclase 9: ADCY9 (142089411); adenylate cyclase 10: 142076130, 142076131, 142076132, 142076133, 142076135, 142076136; guanylate cyclase soluble subunit alpha: GUCY1A2 (142077833), GUCY1A1 (142081985); guanylate cyclase soluble subunit beta: GUCY1B1 (142081984), 142085629; heat-stable enterotoxin receptor: GUCY2C (142086192); guanylate cyclase 2D/E: 142077517; guanylate cyclase 2F: GUCY2F (142078070); atrial natriuretic peptide receptor 1: NPR1 (142094347); atrial natriuretic peptide receptor 2: 142074965, NPR2 (142075392), 142075515.
* 3',5'-Cyclic GMP <=> GMP. 3',5'-Cyclic GMP + H2O <=> GMP (R01234, EC 3.1.4.17, 3.1.4.35). Catalysed by cGMP-inhibited 3',5'-cyclic phosphodiesterase B: PDE3B (142088118); dual 3',5'-cyclic-AMP and -GMP phosphodiesterase 11: PDE11A (142083627); calcium/calmodulin-dependent 3',5'-cyclic nucleotide phosphodiesterase: PDE1B (142073773), PDE1C (142079222), PDE1A (142083644); rod cGMP-specific 3',5'-cyclic phosphodiesterase subunit beta: PDE6B (142076071); cone cGMP-specific 3',5'-cyclic phosphodiesterase subunit alpha': PDE6C (142084270); retinal rod rhodopsin-sensitive cGMP 3',5'-cyclic phosphodiesterase subunit delta: PDE6D (142085367); retinal rod rhodopsin-sensitive cGMP 3',5'-cyclic phosphodiesterase subunit gamma: PDE6G (142090894); retinal cone rhodopsin-sensitive cGMP 3',5'-cyclic phosphodiesterase subunit gamma: PDE6H (142085624); high affinity cGMP-specific 3',5'-cyclic phosphodiesterase 9: PDE9A (142094191); cGMP-specific 3',5'-cyclic phosphodiesterase: PDE5A (142082251); cGMP-dependent 3',5'-cyclic phosphodiesterase: PDE2A (142078142); cAMP and cAMP-inhibited cGMP 3',5'-cyclic phosphodiesterase 10: PDE10A (142080596); cGMP-inhibited 3',5'-cyclic phosphodiesterase A: PDE3A (142086783).
* Guanine <=> GMP. GMP + Diphosphate <=> Guanine + 5-Phospho-alpha-D-ribose 1-diphosphate (R01229, EC 2.4.2.8). Catalysed by hypoxanthine phosphoribosyltransferase: 142087328, HPRT1 (142087632).
* Xanthine <=> Xanthosine 5'-phosphate. Xanthosine 5'-phosphate + Diphosphate <=> Xanthine + 5-Phospho-alpha-D-ribose 1-diphosphate (R02142, EC 2.4.2.8). Catalysed by hypoxanthine phosphoribosyltransferase: 142087328, HPRT1.
* Xanthosine 5'-phosphate <=> Xanthosine. Xanthosine 5'-phosphate + H2O <=> Xanthosine + Orthophosphate (R02719, EC 3.1.3.5). Catalysed by 5'-nucleotidase: NT5C1B, NT5C2, 142088065, NT5M, NT5C, NT5C1A, 142093431; 5'-nucleotidase: NT5E.
* Xanthosine <=> Xanthine. Xanthosine + Orthophosphate <=> Xanthine + alpha-D-Ribose 1-phosphate (R02297, EC 2.4.2.1). Catalysed by purine-nucleoside phosphorylase: PNP.
* 1,7-Dimethylxanthine <=> 5-Acetylamino-6-formylamino-3-methyluracil (R07940, EC 2.3.1.5). Catalysed by arylamine N-acetyltransferase: 142087262, 142087349, 142087350, 142087351, 142087352.
* 1,7-Dimethylxanthine <=> 1,7-Dimethyluric acid. 1,7-Dimethylxanthine + Oxygen + H2O <=> 1,7-Dimethyluric acid + Hydrogen peroxide (R07977, EC 1.17.3.2). Catalysed by xanthine dehydrogenase/oxidase: XDH.
* Deoxyguanosine <=> dGMP. ATP + Deoxyguanosine <=> ADP + dGMP (R01967, EC 2.7.1.113). Catalysed by deoxycitidine/deoxyadenosine/deoxyguanosine kinase: DCK (142082313), 142088878; deoxyguanosine kinase: DGUOK (142093663).
* Deoxyguanosine <=> dGMP. dGMP + H2O <=> Deoxyguanosine + Orthophosphate (R01968, EC 3.1.3.5, 3.1.3.89). Catalysed by 5'-nucleotidase: NT5C1B, NT5C2, 142088065, NT5M, NT5C, NT5C1A, 142093431; 5'-deoxynucleotidase: HDDC2 (142080432); 5'-nucleotidase: NT5E.
* Deoxyguanosine <=> Guanine. Deoxyguanosine + Orthophosphate <=> Guanine + 2-Deoxy-D-ribose 1-phosphate (R01969, EC 2.4.2.1). Catalysed by purine-nucleoside phosphorylase: PNP.
* Dihydrofolate <=> Folate. Dihydrofolate + NAD+ <=> Folate + NADH + H+ (R02235, EC 1.5.1.3). Catalysed by dihydrofolate reductase: DHFR.
* Folate <=> Tetrahydrofolate. Tetrahydrofolate + 2 NAD+ <=> Folate + 2 NADH + 2 H+ (R00937, EC 1.5.1.3). Catalysed by dihydrofolate reductase: DHFR.
* Tetrahydrofolate <=> 10-Formyltetrahydrofolate. 10-Formyltetrahydrofolate + NADP+ + H2O <=> Tetrahydrofolate + CO2 + NADPH + H+ (R00941, EC 1.5.1.6). Catalysed by formyltetrahydrofolate dehydrogenase: ALDH1L2 (142085358).
* 5,10-Methylenetetrahydrofolate <=> 5-Methyltetrahydrofolate. 5-Methyltetrahydrofolate + NADP+ <=> 5,10-Methylenetetrahydrofolate + NADPH + H+ (R01224, EC 1.5.1.53). Catalysed by methylenetetrahydrofolate reductase (NADPH): MTHFR (142092447).
* Tetrahydrofolate <=> Folinic acid. Folinic acid + L-Glutamate <=> Tetrahydrofolate + N-Formyl-L-glutamate (R03189, EC 2.1.2.5). Catalysed by glutamate formiminotransferase / formiminotetrahydrofolate cyclodeaminase: FTCD.
* Folinic acid <=> 5,10-Methenyltetrahydrofolate. ATP + Folinic acid + H+ <=> ADP + Orthophosphate + 5,10-Methenyltetrahydrofolate (R02301, EC 6.3.3.2). Catalysed by 5-formyltetrahydrofolate cyclo-ligase: MTHFS (142086654).
* 5,10-Methenyltetrahydrofolate <=> 5-Formiminotetrahydrofolate. 5-Formiminotetrahydrofolate + H+ <=> 5,10-Methenyltetrahydrofolate + Ammonia (R02302, EC 4.3.1.4). Catalysed by glutamate formiminotransferase / formiminotetrahydrofolate cyclodeaminase: FTCD.
* Tetrahydrofolate <=> 10-Formyltetrahydrofolate. L-Methionyl-tRNA + 10-Formyltetrahydrofolate <=> Tetrahydrofolate + N-Formylmethionyl-tRNA (R03940, EC 2.1.2.9). Catalysed by methionyl-tRNA formyltransferase: MTFMT (142086598).
* Tetrahydrofolate <=> 5,10-Methenyltetrahydrofolate. 5'-Phosphoribosylglycinamide + 5,10-Methenyltetrahydrofolate + H2O <=> 5'-Phosphoribosyl-N-formylglycinamide + Tetrahydrofolate (R04326, EC 2.1.2.2). Catalysed by phosphoribosylamine--glycine ligase / phosphoribosylglycinamide formyltransferase / phosphoribosylformylglycinamidine cyclo-ligase: 142091974, GART.
* Folate <=> Tetrahydrofolate. Tetrahydrofolate + 2 NADP+ <=> Folate + 2 NADPH + 2 H+ (R00940, EC 1.5.1.3). Catalysed by dihydrofolate reductase: DHFR.
* Dihydrofolate <=> Folate. Dihydrofolate + NADP+ <=> Folate + NADPH + H+ (R02236, EC 1.5.1.3). Catalysed by dihydrofolate reductase: DHFR.
* L-Methionine <=> 4-Methylthio-2-oxobutanoic acid. L-Methionine + H2O + Oxygen <=> 4-Methylthio-2-oxobutanoic acid + Ammonia + Hydrogen peroxide (R00648, EC 1.4.3.2). Catalysed by L-amino-acid oxidase: IL4I1.
* Methanethiol <=> Hydrogen sulfide. Methanethiol + Oxygen + H2O <=> Hydrogen sulfide + Formaldehyde + Hydrogen peroxide (R01851, EC 1.8.3.4). Catalysed by methanethiol oxidase: 142094233, 142094234, 142094235, 142094236.
* Thiosulfate <=> Sulfite. Thiosulfate + Cyanide ion <=> Sulfite + Thiocyanate (R01931, EC 2.8.1.1). Catalysed by thiosulfate/3-mercaptopyruvate sulfurtransferase: 142084847, 142084864.
* ADP <=> AMP. ADP + H2O <=> AMP + Orthophosphate (R00122, EC 3.6.1.5). Catalysed by apyrase: ENTPD3, ENTPD1, ENTPD8, 142091256, 142091534.
* AMP <=> Adenosine. ATP + Adenosine <=> ADP + AMP (R00185, EC 2.7.1.20). Catalysed by adenosine kinase: ADK (142084518).
* Adenosine <=> Adenine. Adenosine + Orthophosphate <=> Adenine + alpha-D-Ribose 1-phosphate (R01561, EC 2.4.2.1). Catalysed by purine-nucleoside phosphorylase: PNP; purine-nucleoside/S-methyl-5'-thioadenosine phosphorylase / adenosine deaminase: LACC1.
* AMP <=> Adenine. AMP + Diphosphate <=> Adenine + 5-Phospho-alpha-D-ribose 1-diphosphate (R00190, EC 2.4.2.7). Catalysed by adenine phosphoribosyltransferase: APRT (142087399).
* P1,P4-Bis(5'-adenosyl)tetraphosphate <=> ATP. P1,P4-Bis(5'-adenosyl)tetraphosphate + H2O <=> ATP + AMP (R00184, EC 3.6.1.17). Catalysed by bis(5'-nucleosidyl)-tetraphosphatase: NUDT2 (142076031).
* ATP <=> AMP. ATP + H2O <=> AMP + Diphosphate (R00087, EC 3.6.1.9). Catalysed by ectonucleotide pyrophosphatase/phosphodiesterase family member 1/3: ENPP1, ENPP3.
* ATP <=> 3',5'-Cyclic AMP. ATP <=> 3',5'-Cyclic AMP + Diphosphate (R00089, EC 4.6.1.1). Catalysed by adenylate cyclase 1: ADCY1; adenylate cyclase 2: ADCY2; adenylate cyclase 3: ADCY3; adenylate cyclase 5: ADCY5; adenylate cyclase 6: ADCY6; adenylate cyclase 7: ADCY7; adenylate cyclase 8: ADCY8; adenylate cyclase 9: ADCY9; adenylate cyclase 10: 142076130, 142076131, 142076132, 142076133, 142076135, 142076136.
* 3',5'-Cyclic AMP <=> AMP. 3',5'-Cyclic AMP + H2O <=> AMP (R00191, EC 3.1.4.17, 3.1.4.53). Catalysed by cAMP-specific phosphodiesterase 4: PDE4A (142073926), 142075110, PDE4D (142075667), PDE4B (142084698), PDE4C (142093850); cGMP-inhibited 3',5'-cyclic phosphodiesterase B: PDE3B; dual 3',5'-cyclic-AMP and -GMP phosphodiesterase 11: PDE11A; calcium/calmodulin-dependent 3',5'-cyclic nucleotide phosphodiesterase: PDE1B, PDE1C, PDE1A; cGMP-dependent 3',5'-cyclic phosphodiesterase: PDE2A; high affinity cAMP-specific 3',5'-cyclic phosphodiesterase 7: PDE7A (142078732), PDE7B (142080473); high affinity cAMP-specific and IBMX-insensitive 3',5'-cyclic phosphodiesterase 8: 142074982, PDE8B (142075231), PDE8A (142086684); cAMP and cAMP-inhibited cGMP 3',5'-cyclic phosphodiesterase 10: PDE10A; cGMP-inhibited 3',5'-cyclic phosphodiesterase A: PDE3A.
* dATP <=> dADP. dATP + Pyruvate <=> dADP + Phosphoenolpyruvate (R01138, EC 2.7.1.40). Catalysed by pyruvate kinase: PKM.
* dADP <=> dAMP. ATP + dAMP <=> ADP + dADP (R01547, EC 2.7.4.3). Catalysed by adenylate kinase: AK7, AK4, AK5, AK1, AK8, AK2; adenylate kinase: AK6; adenylate/nucleoside-diphosphate kinase: AK9.
* dAMP <=> Deoxyadenosine. dAMP + H2O <=> Deoxyadenosine + Orthophosphate (R02088, EC 3.1.3.5, 3.1.3.89). Catalysed by 5'-nucleotidase: NT5C1B, NT5C2, 142088065, NT5M, NT5C, NT5C1A, 142093431; 5'-deoxynucleotidase: HDDC2; 5'-nucleotidase: NT5E.
* Deoxyadenosine <=> Deoxyinosine. Deoxyadenosine + H2O <=> Deoxyinosine + Ammonia (R02556, EC 3.5.4.4). Catalysed by adenosine deaminase: ADA; adenosine deaminase CECR1: ADA2.
* Deoxyadenosine <=> Adenine. Deoxyadenosine + Orthophosphate <=> Adenine + 2-Deoxy-D-ribose 1-phosphate (R02557, EC 2.4.2.1). Catalysed by purine-nucleoside phosphorylase: PNP.
* dAMP <=> Deoxyadenosine. ATP + Deoxyadenosine <=> ADP + dAMP (R02089, EC 2.7.1.76). Catalysed by deoxycitidine/deoxyadenosine/deoxyguanosine kinase: DCK, 142088878.
* Sulfite <=> Sulfate. Sulfite + Oxygen + H2O <=> Sulfate + Hydrogen peroxide (R00533, EC 1.8.3.1). Catalysed by sulfite oxidase: SUOX (142073590).
* Hydrogen sulfide <=> S-Sulfanylglutathione. Hydrogen sulfide + Glutathione + Quinone <=> S-Sulfanylglutathione + Hydroquinone (R11929, EC 1.8.5.8). Catalysed by eukaryotic sulfide quinone oxidoreductase: SQOR (142086696).
* Cob(I)yrinate a,c diamide <=> Adenosyl cobyrinate a,c diamide. Cob(I)yrinate a,c diamide + ATP <=> Adenosyl cobyrinate a,c diamide + Triphosphate (R05220, EC 2.5.1.17). Catalysed by cob(I)alamin adenosyltransferase: MMAB.
* 1-(5'-Phosphoribosyl)-5-amino-4-imidazolecarboxamide <=> 5-Amino-4-imidazolecarboxyamide. 1-(5'-Phosphoribosyl)-5-amino-4-imidazolecarboxamide + Diphosphate <=> 5-Amino-4-imidazolecarboxyamide + 5-Phospho-alpha-D-ribose 1-diphosphate (R04378, EC 2.4.2.7). Catalysed by adenine phosphoribosyltransferase: APRT.
* Hypoxanthine <=> Deoxyinosine. Deoxyinosine + Orthophosphate <=> Hypoxanthine + 2-Deoxy-D-ribose 1-phosphate (R02748, EC 2.4.2.1). Catalysed by purine-nucleoside phosphorylase: PNP.
* IMP <=> Hypoxanthine. IMP + Diphosphate <=> Hypoxanthine + 5-Phospho-alpha-D-ribose 1-diphosphate (R01132, EC 2.4.2.8). Catalysed by hypoxanthine phosphoribosyltransferase: 142087328, HPRT1.
* IMP <=> GMP. IMP + Ammonia + NADP+ <=> GMP + NADPH + H+ (R01134, EC 1.7.1.7). Catalysed by GMP reductase: GMPR (142079121).
* Dimethylallyl diphosphate <=> tRNA containing 6-isopentenyladenosine. Dimethylallyl diphosphate + tRNA adenine <=> Diphosphate + tRNA containing 6-isopentenyladenosine (R01122, EC 2.5.1.75). Catalysed by tRNA dimethylallyltransferase: TRIT1 (142092828).
* 3-Methyl-2-oxobutanoic acid <=> [Dihydrolipoyllysine-residue (2-methylpropanoyl)transferase] S-(2-methylpropanoyl)dihydrolipoyllysine. 3-Methyl-2-oxobutanoic acid + Enzyme N6-(lipoyl)lysine <=> [Dihydrolipoyllysine-residue (2-methylpropanoyl)transferase] S-(2-methylpropanoyl)dihydrolipoyllysine + CO2 (R01701, EC 1.2.4.4). Catalysed by 2-oxoisovalerate dehydrogenase E1 component subunit alpha: BCKDHA; 2-oxoisovalerate dehydrogenase E1 component subunit beta: BCKDHB.
* 2-Oxobutanoate <=> 2-(alpha-Hydroxypropyl)thiamine diphosphate. 2-Oxobutanoate + Thiamin diphosphate <=> 2-(alpha-Hydroxypropyl)thiamine diphosphate + CO2 (R10996, EC 1.2.4.4). Catalysed by 2-oxoisovalerate dehydrogenase E1 component subunit alpha: BCKDHA; 2-oxoisovalerate dehydrogenase E1 component subunit beta: BCKDHB.
* 2-(alpha-Hydroxypropyl)thiamine diphosphate <=> Enzyme N6-(S-propyldihydrolipoyl)lysine. 2-(alpha-Hydroxypropyl)thiamine diphosphate + Enzyme N6-(lipoyl)lysine <=> Enzyme N6-(S-propyldihydrolipoyl)lysine + Thiamin diphosphate (R10997, EC 1.2.4.4). Catalysed by 2-oxoisovalerate dehydrogenase E1 component subunit alpha: BCKDHA; 2-oxoisovalerate dehydrogenase E1 component subunit beta: BCKDHB.
* (S)-3-Methyl-2-oxopentanoic acid <=> [Dihydrolipoyllysine-residue (2-methylpropanoyl)transferase] S-(2-methylbutanoyl)dihydrolipoyllysine. (S)-3-Methyl-2-oxopentanoic acid + Enzyme N6-(lipoyl)lysine <=> [Dihydrolipoyllysine-residue (2-methylpropanoyl)transferase] S-(2-methylbutanoyl)dihydrolipoyllysine + CO2 (R04225, EC 1.2.4.4). Catalysed by 2-oxoisovalerate dehydrogenase E1 component subunit alpha: BCKDHA; 2-oxoisovalerate dehydrogenase E1 component subunit beta: BCKDHB.
* (S)-2-Methylbutanoyl-CoA <=> [Dihydrolipoyllysine-residue (2-methylpropanoyl)transferase] S-(2-methylbutanoyl)dihydrolipoyllysine. (S)-2-Methylbutanoyl-CoA + Enzyme N6-(dihydrolipoyl)lysine <=> CoA + [Dihydrolipoyllysine-residue (2-methylpropanoyl)transferase] S-(2-methylbutanoyl)dihydrolipoyllysine (R03174, EC 2.3.1.168). Catalysed by 2-oxoisovalerate dehydrogenase E2 component (dihydrolipoyl transacylase): DBT.
* D-Fructose <=> D-Fructose 6-phosphate. ATP + D-Fructose <=> ADP + D-Fructose 6-phosphate (R00760, EC 2.7.1.1). Catalysed by hexokinase: 142084085, 142084086, HK3, 142093427.
* D-Fructose <=> D-Fructose 1-phosphate. ATP + D-Fructose <=> ADP + D-Fructose 1-phosphate (R00866, EC 2.7.1.3). Catalysed by ketohexokinase: KHK (142079988).
* D-Fructose 1-phosphate <=> Glycerone phosphate. D-Fructose 1-phosphate <=> Glycerone phosphate + D-Glyceraldehyde (R02568, EC 4.1.2.13). Catalysed by fructose-bisphosphate aldolase, class I: ALDOB, 142077370, ALDOC.
* alpha-D-Glucose <=> beta-D-Glucose (R01602, EC 5.1.3.3). Catalysed by aldose 1-epimerase: GALM.
* beta-D-Glucose <=> beta-D-Glucose 6-phosphate. ATP + beta-D-Glucose <=> ADP + beta-D-Glucose 6-phosphate (R01600, EC 2.7.1.1, 2.7.1.2). Catalysed by hexokinase: 142084085, 142084086, HK3, 142093427; glucokinase: GCK.
* beta-D-Glucose <=> beta-D-Glucose 6-phosphate. beta-D-Glucose + ADP <=> beta-D-Glucose 6-phosphate + AMP (R09086, EC 2.7.1.147). Catalysed by ADP-dependent glucokinase: ADPGK.
* alpha-D-Glucose <=> Dextrin. Dextrin + H2O <=> D-Glucose + Dextrin (R01791, EC 3.2.1.3). Catalysed by maltase-glucoamylase: 142074469, SI (142085467).
* alpha-D-Glucose 6-phosphate <=> alpha-D-Glucose. alpha-D-Glucose 6-phosphate + H2O <=> alpha-D-Glucose + Orthophosphate (R01788, EC 3.1.3.9). Catalysed by glucose-6-phosphatase: G6PC2 (142083566), G6PC3 (142091878), G6PC1 (142092034).
* (Man)1 (Ser/Thr)1 <=> (GlcNAc)1 (Man)1 (Ser/Thr)1. UDP-N-acetyl-D-glucosamine + G13027 <=> UDP + G13026 (R07619, EC 2.4.1.-). Catalysed by beta-1,2-N-acetylglucosaminyltransferase: POMGNT1 (142084828).
* (GlcNAc)1 (Man)1 (Ser/Thr)1 <=> (GlcNAc)2 (Man)1 (Ser/Thr)1. UDP-N-acetyl-D-glucosamine + G13026 <=> UDP + G13028 (R07621, EC 2.4.1.-). Catalysed by mannosyl alpha-1,6-glycoprotein beta-1,6-N-acetyl-glucosaminyltransferase, isozyme B: MGAT5B.
* CTP <=> CMP. CTP + H2O <=> CMP + Diphosphate (R00515, EC 3.6.1.9, 3.6.1.-). Catalysed by ectonucleotide pyrophosphatase/phosphodiesterase family member 1/3: ENPP1, ENPP3; putative bifunctional nucleoside triphosphate pyrophosphatase / methyltransferase: ASMTL (142073882).
* CMP <=> Cytidine. CMP + H2O <=> Cytidine + Orthophosphate (R00511, EC 3.1.3.5, 3.1.3.91). Catalysed by 5'-nucleotidase: NT5C1B, NT5C2, 142088065, NT5M, NT5C, NT5C1A, 142093431; 5'-nucleotidase: NT5E; 7-methylguanosine nucleotidase: NT5C3A (142079230), NT5C3B (142091988).
* Cytidine <=> Uridine. Cytidine + H2O <=> Uridine + Ammonia (R01878, EC 3.5.4.5). Catalysed by cytidine deaminase: CDA (142092273).
* Malonate <=> Malonyl-CoA. ATP + Malonate + CoA <=> AMP + Diphosphate + Malonyl-CoA (R12300, EC 6.2.1.76, 6.2.1.-). Catalysed by malonyl-CoA/methylmalonyl-CoA synthetase: ACSF3.
* Uracil <=> Pseudouridine 5'-phosphate. Uracil + D-Ribose 5-phosphate <=> Pseudouridine 5'-phosphate + H2O (R01055, EC 4.2.1.70). Catalysed by pseudouridylate synthase / pseudouridine kinase: 142085730.
* CMP <=> Cytidine. ATP + Cytidine <=> ADP + CMP (R00513, EC 2.7.1.48). Catalysed by uridine kinase: 142079979, UCK2 (142085129), UCKL1 (142089811), UCK1 (142091383).
* CMP <=> Cytidine. UTP + Cytidine <=> UDP + CMP (R00516). Catalysed by uridine kinase: 142079979, UCK2, UCKL1, UCK1.
* CMP <=> Cytidine. GTP + Cytidine <=> GDP + CMP (R00517, EC 2.7.1.48). Catalysed by uridine kinase: 142079979, UCK2, UCKL1, UCK1.
* CMP <=> Cytidine. dATP + Cytidine <=> dADP + CMP (R01548). Catalysed by uridine kinase: 142079979, UCK2, UCKL1, UCK1.
* CMP <=> Cytidine. dGTP + Cytidine <=> dGDP + CMP (R02091). Catalysed by uridine kinase: 142079979, UCK2, UCKL1, UCK1.
* CMP <=> Cytidine. dCTP + Cytidine <=> dCDP + CMP (R02371). Catalysed by uridine kinase: 142079979, UCK2, UCKL1, UCK1.
* CMP <=> Cytidine. dUTP + Cytidine <=> dUDP + CMP (R02372). Catalysed by uridine kinase: 142079979, UCK2, UCKL1, UCK1.
* CTP <=> CDP. CTP + H2O <=> CDP + Orthophosphate (R00569, EC 3.6.1.5). Catalysed by apyrase: ENTPD3, ENTPD1, ENTPD8, 142091256, 142091534.
* CDP <=> CMP. ATP + CMP <=> ADP + CDP (R00512, EC 2.7.4.14). Catalysed by UMP-CMP kinase: CMPK1; UMP-CMP kinase 2, mitochondrial: CMPK2.
* CDP <=> CMP. CDP + H2O <=> CMP + Orthophosphate (R00514, EC 3.6.1.5). Catalysed by apyrase: ENTPD3, ENTPD1, ENTPD8, 142091256, 142091534.
* UTP <=> UDP. UTP + H2O <=> UDP + Orthophosphate (R00159, EC 3.6.1.5). Catalysed by apyrase: ENTPD3, ENTPD1, ENTPD8, 142091256, 142091534.
* dUDP <=> dUMP. ATP + dUMP <=> ADP + dUDP (R02098, EC 2.7.4.9). Catalysed by dTMP kinase: DTYMK.
* dUMP <=> dCMP. dCMP + H2O <=> dUMP + Ammonia (R01663, EC 3.5.4.12). Catalysed by dCMP deaminase: DCTD (142081918).
* L-Lysine + Biotin <=> Biocytin. Biocytin + H2O <=> Biotin + L-Lysine (R01077, EC 3.5.1.12). Catalysed by biotinidase: BTD (142079377).
* D-Proline <=> 1-Pyrroline-2-carboxylate. D-Proline + Oxygen <=> 1-Pyrroline-2-carboxylate + Hydrogen peroxide (R02894, EC 1.4.3.3). Catalysed by D-amino-acid oxidase: DAO.
* Cadaverine <=> 5-Aminopentanal. Cadaverine + H2O + Oxygen <=> 5-Aminopentanal + Ammonia + Hydrogen peroxide (R06740, EC 1.4.3.21). Catalysed by primary-amine oxidase: 142092026, 142092027, 142092032.
* (S)-2,3,4,5-Tetrahydropyridine-2-carboxylate <=> L-Pipecolate. L-Pipecolate + Oxygen <=> (S)-2,3,4,5-Tetrahydropyridine-2-carboxylate + Hydrogen peroxide (R02204, EC 1.5.3.7). Catalysed by sarcosine oxidase / L-pipecolate oxidase: PIPOX.
* L-Serine <=> D-Serine (R00589, EC 5.1.1.18). Catalysed by serine racemase: SRR (142090595).
* D-Serine <=> Pyruvate. D-Serine <=> Pyruvate + Ammonia (R00221, EC 4.3.1.18). Catalysed by D-serine ammonia-lyase: 142078358.
* L-Serine <=> Dehydroalanine. L-Serine <=> Dehydroalanine + H2O (R00590, EC 4.3.1.17). Catalysed by L-serine/L-threonine ammonia-lyase: SDSL.
* L-Serine <=> L-Cysteine. L-Serine + Hydrogen sulfide <=> L-Cysteine + H2O (R00891, EC 4.2.1.22). Catalysed by cystathionine beta-synthase: 142092821, 142092843.
* L-Serine <=> 5,10-Methylenetetrahydromethanopterin. L-Serine + 5,6,7,8-Tetrahydromethanopterin <=> 5,10-Methylenetetrahydromethanopterin + Glycine + H2O (R09099, EC 2.1.2.1). Catalysed by glycine hydroxymethyltransferase: SHMT2, SHMT1.
* Chitin <=> N-Acetyl-D-glucosamine. Chitin + H2O <=> N-Acetyl-D-glucosamine + Chitin (R01206, EC 3.2.1.14). Catalysed by chitinase: 142093191.
* Chitin <=> Chitobiose. Chitin + H2O <=> Chitobiose + Chitin (R02334, EC 3.2.1.14). Catalysed by chitinase: 142093191.
* Chitobiose <=> N-Acetyl-D-glucosamine. Chitobiose + H2O <=> 2 N-Acetyl-D-glucosamine (R00022, EC 3.2.1.52). Catalysed by hexosaminidase: HEXB, HEXA.
